Arginine and proline metabolism in Acinetobacter guillouiae CIP 63 46
Subsystem of AGORA2 Acinetobacter guillouiae CIP 63 46, a genome-scale metabolic model of Acinetobacter guillouiae CIP 63 46, version 2.01. It holds 15 reactions and 24 genes.

- 5-Deoxyadenosine + H2O -> 5-deoxyribose + Adenine in the cytosol. 5-deoxyadenosine nuclosidase, no gene assigned.
- N(2)-acetyl-L-ornithine + 2-Oxoglutarate <-> 2-acetamido-5-oxopentanoate + L-glutamate in the cytosol. acetylornithine transaminase (EC 2.6.1.11), encoded by F981_RS10360. MetaNetX MNXR30610.
- ATP + L-glutamate -> ADP + L-Glutamate 5-phosphate in the cytosol. glutamate 5-kinase (EC 2.7.2.11), encoded by F981_RS11935. MetaNetX MNXR32778.
- L-Glutamate 5-phosphate + H+ + NADPH <-> L-Glutamate 5-semialdehyde + NADP+ + phosphate in the cytosol. Glutamate-5-semialdehyde dehydrogenase, reversible (EC 1.2.1.41), encoded by F981_RS22490. MetaNetX MNXR2454.
- N(2)-acetyl-L-ornithine + L-glutamate <-> N-acetyl-L-glutamate(2-) + Ornithine in the cytosol. ornithine transacetylase (EC 2.3.1.35), encoded by F981_RS17990. MetaNetX MNXR32051.
- N-acetyl-L-glutamate(2-) + ATP -> N-acetyl-L-gamma-glutamyl phosphate(3-) + ADP in the cytosol. acetylglutamate kinase (EC 2.7.2.8), encoded by F981_RS14445. MetaNetX MNXR382.
- S-Adenosyl-L-methionine + H+ -> S-Adenosylmethioninamine + CO2 in the cytosol. Adenosylmethionine Decarboxylase (EC 4.1.1.50), no gene assigned. Rhea 15984; KEGG R00178; MetaNetX MNXR95455.
- Allophanate + H2O + 3 H+ -> 2 CO2 + 2 Ammonium in the cytosol. allophanate hydrolase (EC 3.5.1.54), encoded by F981_RS09745 or (F981_RS02410 and F981_RS02410). MetaNetX MNXR81667.
- 2-Oxoglutarate + erythro-4-hydroxy-L-glutamate(1-) -> 4-hydroxy-2-oxoglutarate(2-) + L-glutamate in the cytosol. L-Erythro-4-Hydroxyglutamate:2-Oxoglutarate Aminotransferase (EC 2.6.1.1), encoded by F981_RS09560 or F981_RS01585 or F981_RS01595 or F981_RS04195 or F981_RS04495 or F981_RS10505. MetaNetX MNXR33771.
- 5-Methylthioadenosine + H2O -> 5-Methylthio-D-ribose + Adenine in the cytosol. methylthioadenosine nucleosidase (EC 3.2.2.16), encoded by (F981_RS17620 or F981_RS16635) and (F981_RS16635 or F981_RS17620). MetaNetX MNXR3638.
- NADP+ + L-proline <-> 1-Pyrroline-5-carboxylate + 2 H+ + NADPH in the cytosol. L-ProlineNADP+ 5-oxidoreductase (EC 1.5.1.2), encoded by F981_RS15210. MetaNetX MNXR7299.
- NAD+ + L-proline -> 1-Pyrroline-5-carboxylate + 2 H+ + NADH in the cytosol. L-ProlineNAD+ 5-Oxidoreductase (EC 1.5.1.2, 1.5.99.8), encoded by F981_RS15210. Rhea 14108; KEGG R01248; MetaNetX MNXR102303.
- FAD + L-proline -> 1-Pyrroline-5-carboxylate + FADH2 + H+ in the cytosol. Proline Dehydrogenase (EC 1.5.-.-, 1.5.99.8), encoded by F981_RS06765. KEGG R10507; MetaNetX MNXR103187.
- trans-4-hydroxy-L-proline + FAD <-> L-1-Pyrroline-3-hydroxy-5-carboxylate + FADH2 + H+ in the cytosol. Proline dehydrogenase (trans-4-Hydroxy-L-proline) (EC 1.5.99.8), encoded by F981_RS06765. MetaNetX MNXR85051.
- H2O + 2 H+ + Urea -> CO2 + 2 Ammonium in the cytosol. urease (EC 3.5.1.5), encoded by (F981_RS07890 and F981_RS07885 and F981_RS07895) or (F981_RS07860 and F981_RS07870 and F981_RS07880 and F981_RS07865). MetaNetX MNXR84402.

Genes: F981_RS14445, F981_RS10360, F981_RS09745, F981_RS02410, F981_RS09560, F981_RS01585, F981_RS01595, F981_RS04195, F981_RS04495, F981_RS10505, F981_RS22490, F981_RS11935, F981_RS17620, F981_RS16635, F981_RS17990, F981_RS15210, F981_RS06765, F981_RS07890, F981_RS07885, F981_RS07895, F981_RS07860, F981_RS07870, F981_RS07880, F981_RS07865